One subsystem of Path2Models BMID000000141201, a genome-scale metabolic model of Oscillibacter valericigenes (strain DSM 18026 / NBRC 101213 / Sjm18-20): 1 reaction and 1 gene.
The model assigns no subsystems; reactions are grouped by the KEGG pathway of their KEGG reaction, so a group may be only a fragment of its pathway. Arrows are two-way because the pipeline did not curate directions.

reaction | equation | compartment | EC | gene rule | PMID
delta2-isopentenyl-diphosphate:tRNA isopentenyltransferase | Dimethylallyl diphosphate + polynucleotide <=> diphosphate(3-) + tRNA containing 6-isopentenyladenosine | intracellular | 2.5.1.75, 2.5.1.8 | OBV_45910 | -

Subsystem: Zeatin biosynthesis